Path2Models BMID000000140297: Galactose metabolism
Organism: Oligotropha carboxidovorans (strain ATCC 49405 / DSM 1227 / OM5)
6 reactions and 7 genes.
The model assigns no subsystems; reactions are grouped by the KEGG pathway of their KEGG reaction, so a group may be only a fragment of its pathway. Arrows are two-way because the pipeline did not curate directions.

- alpha-D-glucose 6-phosphate(2-) ⇌ alpha-D-glucose 1-phosphate(2-) in the intracellular. alpha-D-Glucose 1-phosphate 1,6-phosphomutase (EC 5.4.2.10, 5.4.2.2, 5.4.2.5, 5.4.2.6, 5.4.2.8), encoded by OCAR_7560 or MetaCyc_GJPZ_581_MONOMER.
- H(+) + diphosphate(3-) + UDP-D-glucose(2-) ⇌ H(+) + UTP (3-) + alpha-D-glucose 1-phosphate(2-) in the intracellular. UTP:alpha-D-glucose-1-phosphate uridylyltransferase (EC 2.7.7.9), encoded by OCAR_4934 or MetaCyc_GJPZ_3020_MONOMER.
- H(+) + alpha-D-glucose 6-phosphate(2-) + ADP ⇌ ATP + alpha-D-glucose in the intracellular. ATP:alpha-D-glucose 6-phosphotransferase (EC 2.7.1.1, 2.7.1.2), encoded by OCAR_5354.
- H2O + alpha-D-glucose 6-phosphate(2-) ⇌ phosphate + alpha-D-glucose in the intracellular. alpha-D-Glucose 6-phosphate phosphohydrolase (EC 3.1.3.9), encoded by OCAR_5354.
- UDP-D-glucose(2-) ⇌ UDP-alpha-D-galactose in the intracellular. UDP-glucose 4-epimerase (EC 5.1.3.2), encoded by OCAR_5329 or MetaCyc_GJPZ_2647_MONOMER.
- UDP-alpha-D-galactose ⇌ UDP-alpha-D-galactofuranose in the intracellular. UDP-D-galactopyranose furanomutase (EC 5.4.99.9), no gene assigned.